# Biosynthesis of secondary metabolites - Rossellomorea sp. DA94 (part 1 of 2)
KEGG pathway rod01110
Organism: Rossellomorea sp. DA94 (Prokaryotes > Bacteria > Bacilli > Rossellomorea)
Derived from the reference map by orthology, which does not show that the pathway is active here.
Only part of this genome's gene assignments is listed here.
Class: Pathway map

## Valine/isoleucine biosynthesis, pyruvate => valine / 2-oxobutanoate => isoleucine (module M00019, complete in this genome)
Step 1: Pyruvate <=> (S)-2-Acetolactate. (S)-2-Acetolactate + CO2 <=> 2 Pyruvate (R00226, EC 2.2.1.6). Catalysed by acetolactate synthase I/II/III large subunit: ilvB (P8596_02420); acetolactate synthase I/III small subunit: ilvN (P8596_02425).
Step 2: (S)-2-Acetolactate <=> 3-Hydroxy-3-methyl-2-oxobutanoic acid (R05071, EC 1.1.1.86). Catalysed by ketol-acid reductoisomerase: ilvC (P8596_02430).
Step 3: 3-Hydroxy-3-methyl-2-oxobutanoic acid <=> (R)-2,3-Dihydroxy-3-methylbutanoate. (R)-2,3-Dihydroxy-3-methylbutanoate + NADP+ <=> 3-Hydroxy-3-methyl-2-oxobutanoic acid + NADPH + H+ (R04440, EC 1.1.1.86). Catalysed by ketol-acid reductoisomerase: ilvC.
- Alternative to steps 2-3: (S)-2-Acetolactate => (R)-2,3-Dihydroxy-3-methylbutanoate. (R)-2,3-Dihydroxy-3-methylbutanoate + NADP+ <=> (S)-2-Acetolactate + NADPH + H+ (R04439, EC 1.1.1.86). Catalysed by ketol-acid reductoisomerase: ilvC.
Step 4: (R)-2,3-Dihydroxy-3-methylbutanoate <=> 3-Methyl-2-oxobutanoic acid. (R)-2,3-Dihydroxy-3-methylbutanoate <=> 3-Methyl-2-oxobutanoic acid + H2O (R04441, EC 4.2.1.9). Catalysed by dihydroxy-acid dehydratase: ilvD (P8596_02415).
Step 5: 3-Methyl-2-oxobutanoic acid <=> L-Valine. L-Valine + 2-Oxoglutarate <=> 3-Methyl-2-oxobutanoic acid + L-Glutamate (R01214, EC 2.6.1.42). Catalysed by branched-chain amino acid aminotransferase: ilvE (P8596_02410).
Step 6: New starting compound: 2-Oxobutanoate <=> (S)-2-Aceto-2-hydroxybutanoate. Pyruvate + 2-Oxobutanoate <=> (S)-2-Aceto-2-hydroxybutanoate + CO2 (R08648, EC 2.2.1.6). Catalysed by acetolactate synthase I/II/III large subunit: ilvB; acetolactate synthase I/III small subunit: ilvN.
Step 7: (S)-2-Aceto-2-hydroxybutanoate <=> (R)-3-Hydroxy-3-methyl-2-oxopentanoate (R05069, EC 1.1.1.86). Catalysed by ketol-acid reductoisomerase: ilvC.
Step 8: (R)-3-Hydroxy-3-methyl-2-oxopentanoate <=> (R)-2,3-Dihydroxy-3-methylpentanoate. (R)-2,3-Dihydroxy-3-methylpentanoate + NADP+ <=> (R)-3-Hydroxy-3-methyl-2-oxopentanoate + NADPH + H+ (R05068, EC 1.1.1.86). Catalysed by ketol-acid reductoisomerase: ilvC.
Step 9: (R)-2,3-Dihydroxy-3-methylpentanoate <=> (S)-3-Methyl-2-oxopentanoic acid. (R)-2,3-Dihydroxy-3-methylpentanoate <=> (S)-3-Methyl-2-oxopentanoic acid + H2O (R05070, EC 4.2.1.9). Catalysed by dihydroxy-acid dehydratase: ilvD.
Step 10: (S)-3-Methyl-2-oxopentanoic acid <=> L-Isoleucine. L-Isoleucine + 2-Oxoglutarate <=> (S)-3-Methyl-2-oxopentanoic acid + L-Glutamate (R02199, EC 2.6.1.42). Catalysed by branched-chain amino acid aminotransferase: ilvE.

## Histidine biosynthesis, PRPP => histidine (module M00026, complete in this genome)
Step 1: 5-Phospho-alpha-D-ribose 1-diphosphate <=> 1-(5-Phospho-D-ribosyl)-ATP. 1-(5-Phospho-D-ribosyl)-ATP + Diphosphate <=> ATP + 5-Phospho-alpha-D-ribose 1-diphosphate (R01071, EC 2.4.2.17). Catalysed by ATP phosphoribosyltransferase: hisG (P8596_20970).
Step 2: 1-(5-Phospho-D-ribosyl)-ATP <=> Phosphoribosyl-AMP. 1-(5-Phospho-D-ribosyl)-ATP + H2O <=> Phosphoribosyl-AMP + Diphosphate (R04035, EC 3.6.1.31). Catalysed by phosphoribosyl-AMP cyclohydrolase / phosphoribosyl-ATP pyrophosphohydrolase: hisIE (P8596_20940).
Step 3: Phosphoribosyl-AMP <=> 5-(5-Phospho-D-ribosylaminoformimino)-1-(5-phosphoribosyl)-imidazole-4-carboxamide. Phosphoribosyl-AMP + H2O <=> 5-(5-Phospho-D-ribosylaminoformimino)-1-(5-phosphoribosyl)-imidazole-4-carboxamide (R04037, EC 3.5.4.19). Catalysed by phosphoribosyl-AMP cyclohydrolase / phosphoribosyl-ATP pyrophosphohydrolase: hisIE.
Step 4: 5-(5-Phospho-D-ribosylaminoformimino)-1-(5-phosphoribosyl)-imidazole-4-carboxamide <=> N-(5'-Phospho-D-1'-ribulosylformimino)-5-amino-1-(5''-phospho-D-ribosyl)-4-imidazolecarboxamide (R04640, EC 5.3.1.16). Catalysed by phosphoribosylformimino-5-aminoimidazole carboxamide ribotide isomerase: hisA (P8596_20950).
Step 5: N-(5'-Phospho-D-1'-ribulosylformimino)-5-amino-1-(5''-phospho-D-ribosyl)-4-imidazolecarboxamide <=> D-erythro-1-(Imidazol-4-yl)glycerol 3-phosphate. N-(5'-Phospho-D-1'-ribulosylformimino)-5-amino-1-(5''-phospho-D-ribosyl)-4-imidazolecarboxamide + L-Glutamine <=> D-erythro-1-(Imidazol-4-yl)glycerol 3-phosphate + 1-(5'-Phosphoribosyl)-5-amino-4-imidazolecarboxamide + L-Glutamate (R04558, EC 4.3.2.10). Catalysed by imidazole glycerol-phosphate synthase subunit HisF: hisF (P8596_20945); imidazole glycerol-phosphate synthase subunit HisH: hisH (P8596_20955).
Step 6: D-erythro-1-(Imidazol-4-yl)glycerol 3-phosphate <=> 3-(Imidazol-4-yl)-2-oxopropyl phosphate. D-erythro-1-(Imidazol-4-yl)glycerol 3-phosphate <=> 3-(Imidazol-4-yl)-2-oxopropyl phosphate + H2O (R03457, EC 4.2.1.19). Catalysed by imidazoleglycerol-phosphate dehydratase: hisB (P8596_20960).
Step 7: 3-(Imidazol-4-yl)-2-oxopropyl phosphate <=> L-Histidinol phosphate. L-Histidinol phosphate + 2-Oxoglutarate <=> 3-(Imidazol-4-yl)-2-oxopropyl phosphate + L-Glutamate (R03243, EC 2.6.1.9). Catalysed by histidinol-phosphate aminotransferase: hisC (P8596_02390), hisC (P8596_14440).
Step 8: L-Histidinol phosphate <=> L-Histidinol. L-Histidinol phosphate + H2O <=> L-Histidinol + Orthophosphate (R03013, EC 3.1.3.15). Catalysed by histidinol-phosphatase (PHP family): P8596_05950.
Step 9: L-Histidinol <=> L-Histidinal. L-Histidinol + NAD+ <=> L-Histidinal + NADH + H+ (R03012, EC 1.1.1.23). Catalysed by histidinol dehydrogenase: hisD (P8596_20965).
Step 10: L-Histidinal <=> L-Histidine. L-Histidinal + H2O + NAD+ <=> L-Histidine + NADH + H+ (R01163, EC 1.1.1.23). Catalysed by histidinol dehydrogenase: hisD.

## C5 isoprenoid biosynthesis, non-mevalonate pathway (module M00096, complete in this genome)
Step 1: D-Glyceraldehyde 3-phosphate + Pyruvate <=> 1-Deoxy-D-xylulose 5-phosphate. Pyruvate + D-Glyceraldehyde 3-phosphate <=> 1-Deoxy-D-xylulose 5-phosphate + CO2 (R05636, EC 2.2.1.7). Catalysed by 1-deoxy-D-xylulose-5-phosphate synthase: dxs (P8596_15185).
Step 2: 1-Deoxy-D-xylulose 5-phosphate <=> 2-C-Methyl-D-erythritol 4-phosphate. 2-C-Methyl-D-erythritol 4-phosphate + NADP+ <=> 1-Deoxy-D-xylulose 5-phosphate + NADPH + H+ (R05688, EC 1.1.1.267). Catalysed by 1-deoxy-D-xylulose-5-phosphate reductoisomerase: dxr (P8596_10215).
Step 3: 2-C-Methyl-D-erythritol 4-phosphate <=> 4-(Cytidine 5'-diphospho)-2-C-methyl-D-erythritol. 2-C-Methyl-D-erythritol 4-phosphate + CTP <=> 4-(Cytidine 5'-diphospho)-2-C-methyl-D-erythritol + Diphosphate (R05633, EC 2.7.7.60). Catalysed by 2-C-methyl-D-erythritol 4-phosphate cytidylyltransferase: ispD (P8596_00600).
Step 4: 4-(Cytidine 5'-diphospho)-2-C-methyl-D-erythritol <=> 2-Phospho-4-(cytidine 5'-diphospho)-2-C-methyl-D-erythritol. 4-(Cytidine 5'-diphospho)-2-C-methyl-D-erythritol + ATP <=> 2-Phospho-4-(cytidine 5'-diphospho)-2-C-methyl-D-erythritol + ADP (R05634, EC 2.7.1.148). Catalysed by 4-diphosphocytidyl-2-C-methyl-D-erythritol kinase: ispE (P8596_00295).
Step 5: 2-Phospho-4-(cytidine 5'-diphospho)-2-C-methyl-D-erythritol <=> 2-C-Methyl-D-erythritol 2,4-cyclodiphosphate. 2-Phospho-4-(cytidine 5'-diphospho)-2-C-methyl-D-erythritol <=> 2-C-Methyl-D-erythritol 2,4-cyclodiphosphate + CMP (R05637, EC 4.6.1.12). Catalysed by 2-C-methyl-D-erythritol 2,4-cyclodiphosphate synthase: ispF (P8596_00605).
Step 6: 2-C-Methyl-D-erythritol 2,4-cyclodiphosphate <=> 1-Hydroxy-2-methyl-2-butenyl 4-diphosphate. 2-C-Methyl-D-erythritol 2,4-cyclodiphosphate + 2 Reduced ferredoxin <=> 1-Hydroxy-2-methyl-2-butenyl 4-diphosphate + H2O + 2 Oxidized ferredoxin (R08689, EC 1.17.7.1). Catalysed by (E)-4-hydroxy-3-methylbut-2-enyl-diphosphate synthase: ispG (P8596_15860). Alternatively: 1-Hydroxy-2-methyl-2-butenyl 4-diphosphate + H2O + Oxidized flavodoxin <=> 2-C-Methyl-D-erythritol 2,4-cyclodiphosphate + Reduced flavodoxin (R10859, EC 1.17.7.3). Catalysed by (E)-4-hydroxy-3-methylbut-2-enyl-diphosphate synthase: ispG.
Step 7: 1-Hydroxy-2-methyl-2-butenyl 4-diphosphate <=> Isopentenyl diphosphate. Reaction R05884.
Step 8: Isopentenyl diphosphate <=> Dimethylallyl diphosphate (R01123, EC 5.3.3.2). Catalysed by isopentenyl-diphosphate Delta-isomerase: fni (P8596_14545).

## Glyoxylate cycle (module M00012, complete in this genome)
Step 1: Acetyl-CoA + Oxaloacetate <=> Citrate. Citrate + CoA <=> Acetyl-CoA + H2O + Oxaloacetate (R00351, EC 2.3.3.5). Catalysed by 2-methylcitrate synthase: citZ (P8596_17195).
Step 2: Citrate <=> cis-Aconitate. Citrate <=> cis-Aconitate + H2O (R01325, EC 4.2.1.3). Catalysed by aconitate hydratase A / 2-methylisocitrate dehydratase: acnA (P8596_12445).
Step 3: cis-Aconitate <=> Isocitrate. Isocitrate <=> cis-Aconitate + H2O (R01900, EC 4.2.1.3). Catalysed by aconitate hydratase A / 2-methylisocitrate dehydratase: acnA.
Step 4: Isocitrate <=> Glyoxylate. Isocitrate <=> Succinate + Glyoxylate (R00479, EC 4.1.3.1). Catalysed by isocitrate/methylisocitrate lyase: aceA (P8596_01880).
Step 5: Acetyl-CoA + Glyoxylate <=> (S)-Malate. (S)-Malate + CoA <=> Acetyl-CoA + H2O + Glyoxylate (R00472, EC 2.3.3.9). Catalysed by malate synthase: aceB (P8596_01875).
Step 6: (S)-Malate <=> Oxaloacetate. (S)-Malate + NAD+ <=> Oxaloacetate + NADH + H+ (R00342, EC 1.1.1.37). Catalysed by malate dehydrogenase: mdh (P8596_17185).

## Shikimate pathway, phosphoenolpyruvate + erythrose-4P => chorismate (module M00022, complete in this genome)
Step 1: Phosphoenolpyruvate + D-Erythrose 4-phosphate <=> 2-Dehydro-3-deoxy-D-arabino-heptonate 7-phosphate. Reaction R01826.
Step 2: 2-Dehydro-3-deoxy-D-arabino-heptonate 7-phosphate <=> 3-Dehydroquinate. 2-Dehydro-3-deoxy-D-arabino-heptonate 7-phosphate <=> 3-Dehydroquinate + Orthophosphate (R03083, EC 4.2.3.4). Catalysed by 3-dehydroquinate synthase: aroB (P8596_14450).
Step 3: 3-Dehydroquinate <=> 3-Dehydroshikimate. 3-Dehydroquinate <=> 3-Dehydroshikimate + H2O (R03084, EC 4.2.1.10). Catalysed by 3-dehydroquinate dehydratase II: aroQ (P8596_15285).
Step 4: 3-Dehydroshikimate <=> Shikimate. Shikimate + NADP+ <=> 3-Dehydroshikimate + NADPH + H+ (R02413, EC 1.1.1.25). Catalysed by shikimate dehydrogenase: aroE (P8596_16190).
Step 5: Shikimate <=> Shikimate 3-phosphate. Reaction R02412.
Step 6: Shikimate 3-phosphate <=> 5-O-(1-Carboxyvinyl)-3-phosphoshikimate. Phosphoenolpyruvate + Shikimate 3-phosphate <=> Orthophosphate + 5-O-(1-Carboxyvinyl)-3-phosphoshikimate (R03460, EC 2.5.1.19). Catalysed by 3-phosphoshikimate 1-carboxyvinyltransferase: aroA (P8596_14430).
Step 7: 5-O-(1-Carboxyvinyl)-3-phosphoshikimate <=> Chorismate. 5-O-(1-Carboxyvinyl)-3-phosphoshikimate <=> Chorismate + Orthophosphate (R01714, EC 4.2.3.5). Catalysed by chorismate synthase: aroC (P8596_14455).

## Riboflavin biosynthesis, plants and bacteria, GTP => riboflavin/FMN/FAD (module M00125, complete in this genome)
Step 1: GTP <=> 2,5-Diamino-6-(5-phospho-D-ribosylamino)pyrimidin-4(3H)-one. Reaction R00425.
Step 2: 2,5-Diamino-6-(5-phospho-D-ribosylamino)pyrimidin-4(3H)-one <=> 5-Amino-6-(5'-phosphoribosylamino)uracil. 2,5-Diamino-6-(5-phospho-D-ribosylamino)pyrimidin-4(3H)-one + H2O <=> 5-Amino-6-(5'-phosphoribosylamino)uracil + Ammonia (R03459, EC 3.5.4.26). Catalysed by diaminohydroxyphosphoribosylaminopyrimidine deaminase / 5-amino-6-(5-phosphoribosylamino)uracil reductase: ribD (P8596_13655).
Step 3: 5-Amino-6-(5'-phosphoribosylamino)uracil <=> 5-Amino-6-(5'-phospho-D-ribitylamino)uracil. 5-Amino-6-(5'-phospho-D-ribitylamino)uracil + NADP+ <=> 5-Amino-6-(5'-phosphoribosylamino)uracil + NADPH + H+ (R03458, EC 1.1.1.193). Catalysed by diaminohydroxyphosphoribosylaminopyrimidine deaminase / 5-amino-6-(5-phosphoribosylamino)uracil reductase: ribD.
Step 4: 5-Amino-6-(5'-phospho-D-ribitylamino)uracil <=> 5-Amino-6-(1-D-ribitylamino)uracil. 5-Amino-6-(5'-phospho-D-ribitylamino)uracil + H2O <=> 5-Amino-6-(1-D-ribitylamino)uracil + Orthophosphate (R07280, EC 3.1.3.104). Catalysed by 5-amino-6-(5-phospho-D-ribitylamino)uracil phosphatase: P8596_08320.
Step 5: New starting compound: D-Ribulose 5-phosphate <=> L-3,4-Dihydroxybutan-2-one 4-phosphate. Reaction R07281.
Step 6: 5-Amino-6-(1-D-ribitylamino)uracil + L-3,4-Dihydroxybutan-2-one 4-phosphate <=> 6,7-Dimethyl-8-(D-ribityl)lumazine. 5-Amino-6-(1-D-ribitylamino)uracil + L-3,4-Dihydroxybutan-2-one 4-phosphate <=> 6,7-Dimethyl-8-(D-ribityl)lumazine + 2 H2O + Orthophosphate (R04457, EC 2.5.1.78). Catalysed by 6,7-dimethyl-8-ribityllumazine synthase: ribE (P8596_13640).
Step 7: 6,7-Dimethyl-8-(D-ribityl)lumazine <=> Riboflavin. 2 6,7-Dimethyl-8-(D-ribityl)lumazine <=> Riboflavin + 5-Amino-6-(1-D-ribitylamino)uracil (R00066, EC 2.5.1.9). Catalysed by riboflavin synthase: ribE (P8596_13650).
Step 8: Riboflavin <=> FMN. Reaction R00549.
Step 9: FMN <=> FAD. Reaction R00161.

## Menaquinone biosynthesis, chorismate (+ polyprenyl-PP) => menaquinol (module M00116, complete in this genome)
Step 1: Chorismate <=> Isochorismate. Reaction R01717.
Step 2: Isochorismate <=> 2-Succinyl-5-enolpyruvyl-6-hydroxy-3-cyclohexene-1-carboxylate. Isochorismate + 2-Oxoglutarate <=> 2-Succinyl-5-enolpyruvyl-6-hydroxy-3-cyclohexene-1-carboxylate + CO2 (R08165, EC 2.2.1.9). Catalysed by 2-succinyl-5-enolpyruvyl-6-hydroxy-3-cyclohexene-1-carboxylate synthase: menD (P8596_19445).
Step 3: 2-Succinyl-5-enolpyruvyl-6-hydroxy-3-cyclohexene-1-carboxylate <=> (1R,6R)-6-Hydroxy-2-succinylcyclohexa-2,4-diene-1-carboxylate. 2-Succinyl-5-enolpyruvyl-6-hydroxy-3-cyclohexene-1-carboxylate <=> (1R,6R)-6-Hydroxy-2-succinylcyclohexa-2,4-diene-1-carboxylate + Pyruvate (R08166, EC 4.2.99.20). Catalysed by 2-succinyl-6-hydroxy-2,4-cyclohexadiene-1-carboxylate synthase: menH (P8596_19440).
Step 4: (1R,6R)-6-Hydroxy-2-succinylcyclohexa-2,4-diene-1-carboxylate <=> 2-Succinylbenzoate. 2-Succinylbenzoate + H2O <=> (1R,6R)-6-Hydroxy-2-succinylcyclohexa-2,4-diene-1-carboxylate (R04031, EC 4.2.1.113). Catalysed by o-succinylbenzoate synthase: menC (P8596_04690), menC (P8596_19425).
Step 5: 2-Succinylbenzoate <=> 2-Succinylbenzoyl-CoA. ATP + 2-Succinylbenzoate + CoA <=> AMP + Diphosphate + 2-Succinylbenzoyl-CoA (R04030, EC 6.2.1.26). Catalysed by o-succinylbenzoate---CoA ligase: P8596_19430.
Step 6: 2-Succinylbenzoyl-CoA <=> 1,4-Dihydroxy-2-naphthoyl-CoA. 2-Succinylbenzoyl-CoA <=> 1,4-Dihydroxy-2-naphthoyl-CoA + H2O (R07263, EC 4.1.3.36). Catalysed by naphthoate synthase: menB (P8596_19435).
Step 7: 1,4-Dihydroxy-2-naphthoyl-CoA <=> 1,4-Dihydroxy-2-naphthoate. Reaction R07262.
Step 8: 1,4-Dihydroxy-2-naphthoate + all-trans-Polyprenyl diphosphate <=> Demethylmenaquinol. Reaction R10757.
Step 9: Demethylmenaquinol <=> Menaquinol. Reaction R09736.

## Tryptophan biosynthesis, chorismate => tryptophan (module M00023, complete in this genome)
Step 1: Chorismate <=> Anthranilate. Chorismate + Ammonia <=> Anthranilate + Pyruvate + H2O (R00985, EC 4.1.3.27). Catalysed by anthranilate synthase component I: trpE (P8596_13575); anthranilate synthase component II: P8596_13570. Alternatively: Chorismate + L-Glutamine <=> Anthranilate + Pyruvate + L-Glutamate (R00986, EC 4.1.3.27). Catalysed by anthranilate synthase component I: trpE; anthranilate synthase component II: P8596_13570.
Step 2: Anthranilate <=> N-(5-Phospho-D-ribosyl)anthranilate. Reaction R01073.
Step 3: N-(5-Phospho-D-ribosyl)anthranilate <=> 1-(2-Carboxyphenylamino)-1-deoxy-D-ribulose 5-phosphate. Reaction R03509.
Step 4: 1-(2-Carboxyphenylamino)-1-deoxy-D-ribulose 5-phosphate <=> Indoleglycerol phosphate. 1-(2-Carboxyphenylamino)-1-deoxy-D-ribulose 5-phosphate <=> Indoleglycerol phosphate + CO2 + H2O (R03508, EC 4.1.1.48). Catalysed by indole-3-glycerol phosphate synthase: trpC (P8596_13560).
Step 5: Indoleglycerol phosphate <=> L-Tryptophan. L-Serine + Indoleglycerol phosphate <=> L-Tryptophan + D-Glyceraldehyde 3-phosphate + H2O (R02722, EC 4.2.1.20). Catalysed by tryptophan synthase alpha chain: trpA (P8596_13545).

## Pantothenate biosynthesis, valine/L-aspartate => pantothenate (module M00119, complete in this genome)
Step 1: L-Valine <=> 3-Methyl-2-oxobutanoic acid. Reaction R01214 (ilvE), as in step 5 of module M00019.
Step 2: 3-Methyl-2-oxobutanoic acid <=> 2-Dehydropantoate. 5,10-Methylenetetrahydrofolate + 3-Methyl-2-oxobutanoic acid + H2O <=> Tetrahydrofolate + 2-Dehydropantoate (R01226, EC 2.1.2.11). Catalysed by 3-methyl-2-oxobutanoate hydroxymethyltransferase: panB (P8596_14335).
Step 3: 2-Dehydropantoate <=> (R)-Pantoate. Reaction R02472.
Step 4: New starting compound: L-Aspartate <=> beta-Alanine. L-Aspartate <=> beta-Alanine + CO2 (R00489, EC 4.1.1.11). Catalysed by aspartate 1-decarboxylase: panD (P8596_14325).
Step 5: (R)-Pantoate + beta-Alanine <=> Pantothenate. ATP + (R)-Pantoate + beta-Alanine <=> AMP + Diphosphate + Pantothenate (R02473, EC 6.3.2.1). Catalysed by pantoate--beta-alanine ligase: panC (P8596_14330).

## Leucine biosynthesis, 2-oxoisovalerate => 2-oxoisocaproate (module M00432, complete in this genome)
Step 1: 3-Methyl-2-oxobutanoic acid + Acetyl-CoA <=> alpha-Isopropylmalate. Reaction R01213.
Step 2: alpha-Isopropylmalate <=> (2R,3S)-3-Isopropylmalate. alpha-Isopropylmalate <=> 2-Isopropylmaleate + H2O (R03968, EC 4.2.1.33). Catalysed by 3-isopropylmalate/(R)-2-methylmalate dehydratase large subunit: leuC (P8596_02445); 3-isopropylmalate/(R)-2-methylmalate dehydratase small subunit: leuD (P8596_02450). Then: (2R,3S)-3-Isopropylmalate <=> 2-Isopropylmaleate + H2O (R04001, EC 4.2.1.33). Catalysed by 3-isopropylmalate/(R)-2-methylmalate dehydratase large subunit: leuC; 3-isopropylmalate/(R)-2-methylmalate dehydratase small subunit: leuD.
Step 3: (2R,3S)-3-Isopropylmalate => 4-Methyl-2-oxopentanoate. (2R,3S)-3-Isopropylmalate + NAD+ <=> (2S)-2-Isopropyl-3-oxosuccinate + NADH + H+ (R04426, EC 1.1.1.85). Catalysed by 3-isopropylmalate dehydrogenase: leuB (P8596_02440). Then: 4-Methyl-2-oxopentanoate + CO2 <=> (2S)-2-Isopropyl-3-oxosuccinate (R01652). Non-enzymatic.

## Cysteine biosynthesis, serine => cysteine (module M00021, complete in this genome)
Step 1: L-Serine <=> O-Acetyl-L-serine. L-Serine + Acetyl-CoA <=> O-Acetyl-L-serine + CoA (R00586, EC 2.3.1.30). Catalysed by serine O-acetyltransferase: cysE (P8596_00615).
Step 2: O-Acetyl-L-serine + Hydrogen sulfide <=> L-Cysteine. O-Acetyl-L-serine + Hydrogen sulfide <=> L-Cysteine + Acetate (R00897, EC 2.5.1.47). Catalysed by cysteine synthase: cysK (P8596_00445), cysK (P8596_19160).

## Lysine biosynthesis, DAP aminotransferase pathway, aspartate => lysine (module M00527, partly present)
Step 1: L-Aspartate <=> 4-Phospho-L-aspartate. ATP + L-Aspartate <=> ADP + 4-Phospho-L-aspartate (R00480, EC 2.7.2.4). Catalysed by aspartate kinase: P8596_16925.
Step 2: 4-Phospho-L-aspartate <=> L-Aspartate 4-semialdehyde. L-Aspartate 4-semialdehyde + Orthophosphate + NADP+ <=> 4-Phospho-L-aspartate + NADPH + H+ (R02291, EC 1.2.1.11). Catalysed by aspartate-semialdehyde dehydrogenase: asd (P8596_10315).
Step 3: L-Aspartate 4-semialdehyde <=> (2S,4S)-4-Hydroxy-2,3,4,5-tetrahydrodipicolinate. L-Aspartate 4-semialdehyde + Pyruvate <=> (2S,4S)-4-Hydroxy-2,3,4,5-tetrahydrodipicolinate + H2O (R10147, EC 4.3.3.7). Catalysed by 4-hydroxy-tetrahydrodipicolinate synthase: dapA (P8596_10325).
Step 4: (2S,4S)-4-Hydroxy-2,3,4,5-tetrahydrodipicolinate <=> 2,3,4,5-Tetrahydrodipicolinate. 2,3,4,5-Tetrahydrodipicolinate + NAD+ + H2O <=> (2S,4S)-4-Hydroxy-2,3,4,5-tetrahydrodipicolinate + NADH + H+ (R04198, EC 1.17.1.8). Catalysed by 4-hydroxy-tetrahydrodipicolinate reductase: dapB (P8596_14365). Alternatively: 2,3,4,5-Tetrahydrodipicolinate + NADP+ + H2O <=> (2S,4S)-4-Hydroxy-2,3,4,5-tetrahydrodipicolinate + NADPH + H+ (R04199, EC 1.17.1.8). Catalysed by 4-hydroxy-tetrahydrodipicolinate reductase: dapB.
Step 5: 2,3,4,5-Tetrahydrodipicolinate <=> LL-2,6-Diaminoheptanedioate. Reaction R07613.
Step 6: LL-2,6-Diaminoheptanedioate <=> meso-2,6-Diaminoheptanedioate (R02735, EC 5.1.1.7). Catalysed by diaminopimelate epimerase: dapF (P8596_13620).
Step 7: meso-2,6-Diaminoheptanedioate <=> L-Lysine. meso-2,6-Diaminoheptanedioate <=> L-Lysine + CO2 (R00451, EC 4.1.1.20). Catalysed by diaminopimelate decarboxylase: lysA (P8596_05865), lysA (P8596_14770).

## Heme biosynthesis, plants and bacteria, glutamate => heme (module M00121, partly present)
Step 1: L-Glutamate <=> L-Glutamyl-tRNA(Glu). Reaction R05578.
Step 2: L-Glutamyl-tRNA(Glu) <=> (S)-4-Amino-5-oxopentanoate. L-Glutamyl-tRNA(Glu) + NADPH + H+ <=> (S)-4-Amino-5-oxopentanoate + tRNA(Glu) + NADP+ (R04109, EC 1.2.1.70). Catalysed by glutamyl-tRNA reductase: hemA (P8596_16790).
Step 3: (S)-4-Amino-5-oxopentanoate <=> 5-Aminolevulinate. Reaction R02272.
Step 4: 5-Aminolevulinate <=> Porphobilinogen. 2 5-Aminolevulinate <=> Porphobilinogen + 2 H2O (R00036, EC 4.2.1.24). Catalysed by porphobilinogen synthase: hemB (P8596_16770).
Step 5: Porphobilinogen <=> Hydroxymethylbilane. 4 Porphobilinogen + H2O <=> Hydroxymethylbilane + 4 Ammonia (R00084, EC 2.5.1.61). Catalysed by hydroxymethylbilane synthase: hemC (P8596_16780).
Step 6: Hydroxymethylbilane <=> Uroporphyrinogen III. Reaction R03165.
Step 7: Uroporphyrinogen III <=> Coproporphyrinogen III. Uroporphyrinogen III <=> Coproporphyrinogen III + 4 CO2 (R03197, EC 4.1.1.37). Catalysed by uroporphyrinogen decarboxylase: hemE (P8596_07915).
Step 8: Coproporphyrinogen III <=> Protoporphyrinogen IX. Reaction R03220 or R06895.
Step 9: Protoporphyrinogen IX <=> Protoporphyrin. Protoporphyrinogen IX + 3 Oxygen <=> Protoporphyrin + 3 Hydrogen peroxide (R03222, EC 1.3.3.4). Catalysed by protoporphyrinogen/coproporphyrinogen III oxidase: hemY (P8596_07925).
Step 10: Protoporphyrin <=> Heme. Protoporphyrin + Fe2+ <=> Heme + 2 H+ (R00310, EC 4.98.1.1). Catalysed by protoporphyrin/coproporphyrin ferrochelatase: hemH (P8596_07920).

## Threonine biosynthesis, aspartate => homoserine => threonine (module M00018, partly present)
Step 1: L-Aspartate <=> 4-Phospho-L-aspartate. Reaction R00480 (P8596_16925), as in step 1 of module M00527.
Step 2: 4-Phospho-L-aspartate <=> L-Aspartate 4-semialdehyde. Reaction R02291 (asd), as in step 2 of module M00527.
Step 3: L-Aspartate 4-semialdehyde <=> L-Homoserine. Reaction R01773 or R01775.
Step 4: L-Homoserine <=> O-Phospho-L-homoserine. ATP + L-Homoserine <=> ADP + O-Phospho-L-homoserine (R01771, EC 2.7.1.39). Catalysed by homoserine kinase: thrB (P8596_02470).
Step 5: O-Phospho-L-homoserine <=> L-Threonine. O-Phospho-L-homoserine + H2O <=> L-Threonine + Orthophosphate (R01466, EC 4.2.3.1). Catalysed by threonine synthase: thrC (P8596_02465).

## Phenylalanine biosynthesis, chorismate => phenylpyruvate => phenylalanine (module M00024, partly present)
Step 1: Chorismate <=> Prephenate (R01715, EC 5.4.99.5). Catalysed by chorismate mutase: aroH (P8596_14445).
Step 2: Prephenate <=> Phenylpyruvate. Prephenate <=> Phenylpyruvate + H2O + CO2 (R01373, EC 4.2.1.51). Catalysed by prephenate dehydratase: pheA (P8596_16565).
Step 3: Phenylpyruvate <=> L-Phenylalanine. L-Phenylalanine + 2-Oxoglutarate <=> Phenylpyruvate + L-Glutamate (R00694, EC 2.6.1.1, 2.6.1.9). Catalysed by aspartate aminotransferase: P8596_14300; histidinol-phosphate aminotransferase: hisC.

## Ornithine-ammonia cycle (module M00978, partly present)
Step 1: Ammonia <=> L-Glutamine. ATP + L-Glutamate + Ammonia <=> ADP + Orthophosphate + L-Glutamine (R00253, EC 6.3.1.2). Catalysed by glutamine synthetase: glnA (P8596_10755).
Step 2: L-Glutamine <=> Carbamoyl phosphate. Reaction R00575.
Step 3: Carbamoyl phosphate <=> L-Citrulline. Carbamoyl phosphate + L-Ornithine <=> Orthophosphate + L-Citrulline (R01398, EC 2.1.3.3). Catalysed by ornithine carbamoyltransferase: argF (P8596_01915).
Step 4: L-Citrulline <=> N-(L-Arginino)succinate. Reaction R01954.
Step 5: N-(L-Arginino)succinate <=> L-Arginine. N-(L-Arginino)succinate <=> Fumarate + L-Arginine (R01086, EC 4.3.2.1). Catalysed by argininosuccinate lyase: argH (P8596_18755).
Step 6: L-Arginine <=> CO2 + Ammonia. Reaction R13308.

## Further reactions
- 15-cis-Phytoene <=> all-trans-Phytofluene. 15-cis-Phytoene + Acceptor <=> all-trans-Phytofluene + Reduced acceptor (R09692, EC 1.3.99.28, 1.3.99.29, 1.3.99.31). Catalysed by phytoene desaturase: crtI (P8596_04675), crtI (P8596_08215), crtI (P8596_08220), crtI (P8596_13740).
- all-trans-Phytofluene <=> all-trans-zeta-Carotene. all-trans-Phytofluene + Acceptor <=> all-trans-zeta-Carotene + Reduced acceptor (R04787, EC 1.3.99.28, 1.3.99.29, 1.3.99.31). Catalysed by phytoene desaturase: crtI.
- all-trans-zeta-Carotene <=> all-trans-Neurosporene. all-trans-zeta-Carotene + Reduced acceptor + Oxygen <=> all-trans-Neurosporene + 2 H2O + Acceptor (R04798, EC 1.3.99.26, 1.3.99.28, 1.3.99.31). Catalysed by phytoene desaturase: crtI.
- all-trans-Neurosporene <=> Lycopene. all-trans-Neurosporene + Reduced acceptor + Oxygen <=> Lycopene + Acceptor + 2 H2O (R04800, EC 1.3.99.26, 1.3.99.31). Catalysed by phytoene desaturase: crtI.
- Glycolate + Oxygen <=> Glyoxylate + Hydrogen peroxide (R00475, EC 1.1.3.15). Catalysed by glycolate dehydrogenase FAD-linked subunit: glcD (P8596_06430).
- Glycine <=> L-Serine. 5,10-Methylenetetrahydrofolate + Glycine + H2O <=> Tetrahydrofolate + L-Serine (R00945, EC 2.1.2.1). Catalysed by glycine hydroxymethyltransferase: glyA (P8596_22880).
- Glycine <=> Ammonia. Glycine + Tetrahydrofolate + NAD+ <=> 5,10-Methylenetetrahydrofolate + Ammonia + CO2 + NADH + H+ (R01221, EC 1.4.1.27). Catalysed by glycine cleavage system P protein (glycine dehydrogenase) subunit 1: gcvPA (P8596_15330); dihydrolipoyl dehydrogenase: lpdA (P8596_02380), lpdA (P8596_09245), lpdA (P8596_15120); glycine cleavage system T protein (aminomethyltransferase): gcvT (P8596_15335); glycine cleavage system H protein: gcvH (P8596_20305).
- D-Fructose 6-phosphate <=> D-Mannose 6-phosphate. D-Mannose 6-phosphate <=> D-Fructose 6-phosphate (R00772, EC 5.3.1.8). Catalysed by mannose-6-phosphate isomerase: manA (P8596_22305).
- Uroporphyrinogen III <=> Precorrin 2. 2 S-Adenosyl-L-methionine + Uroporphyrinogen III <=> 2 S-Adenosyl-L-homocysteine + Precorrin 2 (R03194, EC 2.1.1.107). Catalysed by uroporphyrin-III C-methyltransferase: cobA (P8596_12590).
- Anthraniloyl-CoA <=> 2-Methylquinolin-4-ol. Anthraniloyl-CoA + 2 Malonyl-CoA <=> 2-Methylquinolin-4-ol + 3 CO2 + 3 CoA (R12049, EC 2.3.1.-). Catalysed by acyl carrier protein: acpP (P8596_09890).
- Indoleglycerol phosphate <=> Indole. Indoleglycerol phosphate <=> Indole + D-Glyceraldehyde 3-phosphate (R02340, EC 4.2.1.20). Catalysed by tryptophan synthase alpha chain: trpA.
- L-Methionine <=> S-Adenosyl-L-methionine. Orthophosphate + Diphosphate + S-Adenosyl-L-methionine <=> ATP + L-Methionine + H2O (R00177, EC 2.5.1.6). Catalysed by S-adenosylmethionine synthetase: metK (P8596_19285).
- ADP-glucose <=> Amylose. ADP-glucose + Amylose <=> ADP + Amylose (R02421, EC 2.4.1.21). Catalysed by starch synthase: glgA (P8596_19475).
